Lactobacillus crispatus JV-V01 (Tjmoutinho/Lactobacillus): Folate biosynthesis
Organism: Lactobacillus crispatus
6 reactions and 2 genes.
The model file names no subsystems; reactions are grouped by the subsystem or pathway that their identifiers have in BiGG, VMH, KEGG or MetaCyc, so a group may be only a fragment of its pathway.

1. GTP 8,9-hydrolase, EC 3.5.4.16
   H2O + GTP => Formamidopyrimidine nucleoside triphosphate  (cytosol)
   Genes: 491076_._4_._peg_._1168

2. formamidopyrimidine nucleoside triphosphate amidohydrolase, EC 3.5.4.16
   H2O + Formamidopyrimidine nucleoside triphosphate <=> Formate + H+ + 2,5-Diaminopyrimidine nucleoside triphosphate  (cytosol)
   Genes: 491076_._4_._peg_._1168

3. 2,5-Diaminopyrimidine nucleoside triphosphate mutase, EC 3.5.4.16
   2,5-Diaminopyrimidine nucleoside triphosphate <=> 2,5-Diamino-6-(5'-triphosphoryl-3',4'-trihydroxy-2'-oxopentyl)- amino-4-oxopyrimidine  (cytosol)
   Genes: 491076_._4_._peg_._1168

4. 2-Amino-4-hydroxy-6-(erythro-1,2,3-trihydroxypropyl) dihydropteridine triphosphate hydrolase, EC 3.5.4.16
   2,5-Diamino-6-(5'-triphosphoryl-3',4'-trihydroxy-2'-oxopentyl)- amino-4-oxopyrimidine => H2O + 7,8-Dihydroneopterin 3'-triphosphate  (cytosol)
   Genes: 491076_._4_._peg_._1168

5. 7,8-dihydropteroate:L-glutamate ligase (ADP-forming), EC 6.3.2.12, 6.3.2.17
   ATP + L-Glutamate + Dihydropteroate => ADP + Phosphate + H+ + Dihydrofolate  (cytosol)
   Genes: 491076_._4_._peg_._607 and 491076_._4_._peg_._607

6. Tetrahydrofolate:L-glutamate gamma-ligase (ADP-forming), EC 6.3.2.17
   ATP + L-Glutamate + Tetrahydrofolate => ADP + Phosphate + H+ + THF-L-glutamate  (cytosol)
   Genes: 491076_._4_._peg_._607 and 491076_._4_._peg_._607

Genes: 491076_._4_._peg_._1168, 491076_._4_._peg_._607